Pantothenate and CoA biosynthesis in Lactobacillus gasseri ATCC 33323 = JCM 1131
Subsystem of KBase model GCF_000014425.1, a genome-scale metabolic model of Lactobacillus gasseri ATCC 33323 = JCM 1131. It holds 12 reactions and 5 genes.
The model file names no subsystems; reactions are grouped by the subsystem or pathway that their identifiers have in BiGG, VMH, KEGG or MetaCyc, so a group may be only a fragment of its pathway.

- CoA + apo-ACP ⇌ Adenosine 3-5-bisphosphate + ACP in the cytosol. CoA:apo-[acyl-carrier-protein] pantetheinephosphotransferase (EC 2.7.8.-, 2.7.8.7), encoded by acpS.
- ATP + PAN ⇌ ADP + H+ + 4-phosphopantothenate in the cytosol. ATP:pantothenate 4'-phosphotransferase (EC 2.7.1.33), encoded by coaA.
- CTP + L-Cysteine + 4-phosphopantothenate → PPi + CMP + 2 H+ + (R)-4'-Phosphopantothenoyl-L-cysteine in the cytosol. (R)-4'-Phosphopantothenate:L-cysteine ligase (EC 6.3.2.5), encoded by coaBC.
- H+ + (R)-4'-Phosphopantothenoyl-L-cysteine → CO2 + Phosphopantetheine in the cytosol. N-[(R)-4'-Phosphopantothenoyl]-L-cysteine carboxy-lyase (EC 4.1.1.36), encoded by coaBC.
- ATP + Phosphopantetheine ⇌ PPi + Dephospho-CoA in the cytosol. ATP:pantetheine-4'-phosphate adenylyltransferase (EC 2.7.7.3), encoded by coaD.
- ATP + Dephospho-CoA → ADP + CoA + H+ in the cytosol. ATP:dephospho-CoA 3'-phosphotransferase (EC 2.7.1.24), encoded by coaE.
- ATP + L-Cysteine + 4-phosphopantothenate → PPi + AMP + 2 H+ + (R)-4'-Phosphopantothenoyl-L-cysteine in the cytosol. (R)-4'-Phosphopantothenate:L-cysteine ligase (EC 6.3.2.5, 6.3.2.51), encoded by coaBC.
- 2 Pyruvate + H+ → CO2 + ALCTT in the cytosol. pyruvate:pyruvate acetaldehydetransferase (decarboxylating) (EC 2.2.1.6), no gene assigned.
- NADPH + H+ + ALCTT → NADP + 2,3-Dihydroxy-isovalerate in the cytosol. 2,3-Dihydroxy-3-methylbutanoate:NADP+ oxidoreductase (isomerizing) (EC 1.1.1.86), no gene assigned.
- 2,3-Dihydroxy-isovalerate → H2O + 3-Methyl-2-oxobutanoate in the cytosol. 2,3-Dihydroxy-3-methylbutanoate hydro-lyase (EC 4.2.1.9), no gene assigned.
- H2O + 3-Methyl-2-oxobutanoate + 5-10-Methylenetetrahydrofolate → Tetrahydrofolate + 2-Dehydropantoate in the cytosol. 5,10-Methylenetetrahydrofolate:3-methyl-2-oxobutanoate hydroxymethyltransferase (EC 2.1.2.11), no gene assigned.
- NADPH + H+ + 2-Dehydropantoate → NADP + Pantoate in the cytosol. (R)-Pantoate:NADP+ 2-oxidoreductase (EC 1.1.1.169), no gene assigned.

Genes: coaBC, coaE, coaD, acpS, coaA